1254.353 (emmamglass/ProbioticsAndWomensHealth): Pentose and glucuronate interconversions
Organism: Pediococcus acidilactici
11 reactions and 9 genes.
The model file names no subsystems; reactions are grouped by the subsystem or pathway that their identifiers have in BiGG, VMH, KEGG or MetaCyc, so a group may be only a fragment of its pathway.
The model names genes by KEGG entries, such as paci:A4V11_06450. These are probably homologs, not this organism's own genes.

- D-Mannonate + NAD <=> D-Fructuronate + NADH + H+ in the cytosol. D-Mannonate:NAD+ 5-oxidoreductase (EC 1.1.1.57), encoded by paci:A4V11_06450.
- beta-D-Glucuronic acid <=> D-Fructuronate in the cytosol. D-glucuronate aldose-ketose-isomerase (EC 5.3.1.12), encoded by paci:A4V11_06455.
- Glucose-1-phosphate + UTP <=> PPi + UDP-glucose in the cytosol. GALU (EC 2.7.7.9), encoded by paci:A4V11_09005.
- L-Lyxulose + ATP <=> L-Xylulose 1-phosphate + ADP + H+ in the cytosol. Atp:L-Xylulose 1-Phosphotransferase (EC 2.7.1.5), encoded by lrh:LGG_02684.
- alpha-D-Xylose <=> D-Lyxulose in the cytosol. D-xylose aldose-ketose-isomerase (EC 5.3.1.5), encoded by paci:A4V11_06265.
- ATP + D-Lyxulose <=> ADP + H+ + D-Xylulose5-phosphate in the cytosol. Xylulokinase (EC 2.7.1.17), encoded by paci:A4V11_06260.
- L-ribulose-5-phosphate <=> D-Xylulose5-phosphate in the cytosol. L-ribulose-5-phosphate 4-epimerase (EC 5.1.3.4), encoded by paci:A4V11_00155.
- alpha-L-Arabinose <=> L-Ribulose in the cytosol. L-Arabinose aldose-ketose-isomerase (EC 5.3.1.4), encoded by paci:A4V11_00160.
- ATP + L-Ribulose <=> L-ribulose-5-phosphate + ADP + H+ in the cytosol. ATP:L-ribulose 5-phosphotransferase (EC 2.7.1.16), encoded by lpl:lp_3556.
- galacturonate <=> D-Tagaturonate in the cytosol. D-Galacturonate aldose-ketose-isomerase (EC 5.3.1.12), encoded by paci:A4V11_06455.
- alpha-D-Ribulose + ATP <=> ADP + H+ + D-Ribulose5-phosphate in the cytosol. ATP:D-ribulose 5-phosphotransferase (EC 2.7.1.16), encoded by lpl:lp_3556.

Genes: paci:A4V11_00155, paci:A4V11_06450, paci:A4V11_09005, lrh:LGG_02684, paci:A4V11_06265, paci:A4V11_00160, paci:A4V11_06260, paci:A4V11_06455, lpl:lp_3556